778_or_mb1_mdr_rdr_dp_mb2_lib_bz_fix (JorgeAEP/JorgeEspejel_MasterThesis): Amino Acid Metabolism
Organism: an organism or community that the file does not name
20 reactions and 10 genes.
The model file names no subsystems; reactions are grouped by the subsystem or pathway that their identifiers have in BiGG, VMH, KEGG or MetaCyc, so a group may be only a fragment of its pathway.

1. Acetolactate synthase (ACLS_b), EC 2.2.1.6
   (S)-2-Acetolactate + Thiamine diphosphate <=> Pyruvate + Hydroxy ethyl Thiamin diphosphate  (cytosol)
   Genes: CMBLPF_02703

2. O3-Acetyl-L-serine acetate-lyase (adding hydrogen sulfide) (ACSERHS)
   O-Acetyl-L-serine + Reduced thioredoxin + Thiosulfate => Acetate + L-Cysteine + Sulfite + Oxidized thioredoxin + H+  (cytosol)

3. Aspartate transaminase (ASPTA4)
   2-Oxoglutarate + L-Cysteine => L-Glutamate + Mercaptopyruvate  (cytosol)
   Genes: CMBLPF_00579

4. Aminopeptidase (AMPEP5)
   Ala L glu L + H2O <=> L-Alanine + L-Glutamate  (cytosol)
   Genes: CMBLPF_04871

5. L-alanine dehydrogenase (ALAD_L), EC 1.4.1.1
   L-Alanine + H2O + NAD+ => H+ + NADH + Ammonium + Pyruvate  (cytosol)
   Genes: CMBLPF_02199
   Rhea 18405, 18406; KEGG R00396; MetaNetX MNXR95687

6. Aminopeptidase (AMPEP13)
   Ala L asp L + H2O <=> L-Alanine + L-Aspartate  (cytosol)
   Genes: CMBLPF_04871

7. Aminopeptidase (AMPEP14)
   H+ + H2O + Met L ala L C8H16N2O3S <=> L-Alanine + L-Methionine  (cytosol)
   Genes: CMBLPF_04871

8. Aminopeptidase (AMPEP10)
   Gly asp L + H2O <=> L-Aspartate + Glycine  (cytosol)
   Genes: CMBLPF_04871

9. L-Aspartate 2-oxoglutarate aminotransferase (LASP2OA)
   L-Arogenate + Oxaloacetate <=> L-Aspartate + Prephenate + H+  (cytosol)
   Genes: CMBLPF_01307

10. Aminopeptidase (AMPEP1)
   Gly asn L + H2O <=> L-Asparagine + Glycine  (cytosol)
   Genes: CMBLPF_04871

11. Aminopeptidase (AMPEP8)
   Gly glu L + H2O <=> L-Glutamate + Glycine  (cytosol)
   Genes: CMBLPF_04871

12. Ornithine transacetylase (ORNTAC), EC 2.3.1.35
   N2-Acetyl-L-ornithine + L-Glutamate <=> N-Acetyl-L-glutamate + Ornithine  (cytosol)
   Genes: CMBLPF_03351
   Rhea 15349, 15350; KEGG R02282; MetaNetX MNXR102221

13. Ornithine carbamoyltransferase (OCBT_2)
   Carbamoyl phosphate + Ornithine <=> L-Citrulline + H+ + Phosphate  (cytosol)
   Genes: CMBLPF_05234

14. Aminopeptidase (AMPEP11)
   H2O + Gly pro L C7H12N2O3 => Glycine + H+ + L-Proline  (cytosol)
   Genes: CMBLPF_04871

15. Aminopeptidase (AMPEP15)
   H2O + Proline-histidine-glutamine tripeptide => L-Glutamate + L-Histidine + L-Proline  (cytosol)
   Genes: CMBLPF_04871

16. Aminopeptidase (AMPEP18)
   H2O + Serine-glutamine-glycine tripeptide => L-Glutamate + Glycine + L-Serine  (cytosol)
   Genes: CMBLPF_04871

17. Carboxyspermidine dehydrogenase (CSPMDDH), EC 1.5.1.43
   L-Aspartate 4-semialdehyde + H+ + NADPH + Putrescine => Carboxyspermidine + H2O + NADP+  (cytosol)
   Genes: CMBLPF_05989
   Rhea 34111, 34112; KEGG R09079; MetaNetX MNXR96936

18. Carboxynorspermidine decarboxylase (CSPMDDC), EC 4.1.1.96
   Carboxyspermidine + H+ => CO2 + Spermidine  (cytosol)
   Genes: CMBLPF_05988
   Rhea 34095, 34096; KEGG R09081; MetaNetX MNXR96935

19. Phospho-threonine phosphatase (PTHRP)
   H2O + L-Threonine O-3-phosphate <=> Phosphate + L-Threonine  (cytosol)

20. PUTA3, EC 1.2.1.88, 1.5.1.12
   L-Glutamate 5-semialdehyde + H2O + NAD+ => L-Glutamate + 2 H+ + NADH  (cytosol)
   Genes: CMBLPF_00483
   Rhea 30235, 30236; KEGG R00245; MetaNetX MNXR103352

Genes: CMBLPF_02703, CMBLPF_02199, CMBLPF_04871, CMBLPF_00579, CMBLPF_05988, CMBLPF_05989, CMBLPF_01307, CMBLPF_05234, CMBLPF_03351, CMBLPF_00483